iFLAV (SBGlab/iFLAV): Aromatic Compounds Degradation, B Ketoadipate pathway
Organism: Pseudomonas putida KT2440
19 reactions and 26 genes.
The model file names no subsystems; reactions are grouped by the subsystem or pathway that their identifiers have in BiGG, VMH, KEGG or MetaCyc, so a group may be only a fragment of its pathway.

reaction | equation | compartment | EC | gene rule | PMID
4HBHYOX: 4 hydroxybenzoate NADPHoxygen oxidoreductase 3 hydroxylating | 4_Hydroxybenzoate + H + Nicotinamide adenine dinucleotide phosphate reduced + O2 => 3 4 Dihydroxybenzoate + H2O + NADP+ | cytosol | 1.14.13.2, 1.14.13.33 | PP_3537 | -
PCADYOX: protocatechuate 3 4 dioxygenase | 3 4 Dihydroxybenzoate + O2 => cis cis Butadiene 1 2 4 tricarboxylate + 2 H | cytosol | 1.13.11.3 | PP_4655 and PP_4656 | -
MUCCY_kt: 3 carboxy cis cis muconate cycloisomerase | cis cis Butadiene 1 2 4 tricarboxylate + H => 4_Carboxymuconolactone | cytosol | 5.5.1.2 | PP_1379 | -
4CMLCL_kt: 4 carboxymuconolactone decarboxylase | 4_Carboxymuconolactone + H => 5 Oxo 4 5 dihydrofuran 2 acetate + CO2 | cytosol | 4.1.1.44 | PP_1381 or PP_3648 | -
MUCLI: mucolactone isomerase | mucolactone <=> 5 Oxo 4 5 dihydrofuran 2 acetate | cytosol | 5.3.3.4 | PP_3714 | -
OXOAEL: 3 oxoadipate enol lactone hydrolase | 5 Oxo 4 5 dihydrofuran 2 acetate + H2O => 3_Oxoadipate + H | cytosol | 3.1.1.24 | PP_1380 | -
3OADPCOAT: 3 oxoadipate CoA transferase | 3_Oxoadipate + Succinyl_CoA => 3 Oxoadipyl CoA + Succinate | cytosol | 2.8.3.6 | PP_3951 and PP_3952 | -
BZ12DOX: benzoate 1 2 dioxygenase | Benzoate + H + Nicotinamide adenine dinucleotide reduced + O2 => cis 1 2 Dihydroxycyclohexa 3 5 diene 1 carboxylate + NAD+ | cytosol | 1.14.12.10 | (pWW0_102 and pWW0_101 and pWW0_100) or (PP_3161 and PP_3162 and PP_3163) | -
BZDIOLDH: 1 2 dihydrodihydroxybenzoate dehydrogenase | cis 1 2 Dihydroxycyclohexa 3 5 diene 1 carboxylate + NAD+ => Catechol + CO2 + Nicotinamide adenine dinucleotide reduced | cytosol | 1.3.1.25 | PP_3164 or pWW0_099 | -
CATDOX: catechol 1 2 dioxygenase | Catechol + O2 => cis cis Muconate + 2 H | cytosol | 1.13.11.1 | PP_3166 or PP_3713 | -
MUCCYCI: muconate cycloisomerase | cis cis Muconate + H <=> mucolactone | cytosol | 5.5.1.1 | PP_3715 | -
CACOAHA: Enoyl CoA hydratasealdolase | Caffeoyl_CoA + H2O => 3 4 dihydroxybenzaldehyde + Acetyl_CoA | cytosol | - | PP_3358 | -
VNDH_3: Vanillin NAD oxidoreductase 34dhbald | 3 4 dihydroxybenzaldehyde + H2O + NAD+ => 3 4 Dihydroxybenzoate + 2 H + Nicotinamide adenine dinucleotide reduced | cytosol | - | PP_3357 | -
COALCDH: coniferyl alcohol dehydrogenase | Coniferol + NAD+ => Coniferyl_aldehyde + H + Nicotinamide adenine dinucleotide reduced | cytosol | - | - | -
COCOAHA: Enoyl CoA hydratasealdolase | 4 Coumaroyl CoA + H2O => 4_Hydroxybenzaldehyde + Acetyl_CoA | cytosol | - | PP_3358 | -
DHSKDH: dehydroshikimate dehydratase | 3_Dehydroshikimate => 3 4 Dihydroxybenzoate + H2O | cytosol | 4.2.1.118 | PP_2554 | -
FCOAHA: enoyl coa hydratasealdolase | Feruloyl_CoA + H2O => Acetyl_CoA + Vanillin | cytosol | 4.1.2.41 | PP_3358 | -
VNDH: VanillinNAD oxidoreductase | H2O + NAD+ + Vanillin => 2 H + Nicotinamide adenine dinucleotide reduced + Vanillate | cytosol | 1.2.1.67 | PP_3357 | -
VNTDM: vanillateoxygen oxidoreductase demethylating | H + Nicotinamide adenine dinucleotide reduced + O2 + Vanillate => 3 4 Dihydroxybenzoate + Formaldehyde + H2O + NAD+ | cytosol | 1.14.13.82 | PP_3736 and PP_3737 | -

Genes: PP_3951, PP_3952, PP_1381, PP_3648, PP_3537, pWW0_102, pWW0_101, pWW0_100, PP_3161, PP_3162, PP_3163, PP_3164, pWW0_099, PP_3358, PP_3166, PP_3713, PP_2554, PP_3715, PP_1379, PP_3714, PP_1380, PP_4655, PP_4656, PP_3357, PP_3736, PP_3737